Organism: Mus musculus
Category: Metabolic

Summary
A triglyceride (TG, triacylglycerol, TAG, or triacylglyceride) is an ester derived from glycerol and three fatty acids. Triglycerides are the main constituents of body fat in humans and other animals, as well as vegetable fat. They are also present in the blood to enable the bidirectional transference of adipose fat and blood glucose from the liver, and are a major component of human skin oils (Wikipedia). De novo biosynthesis of triglycerides is also known as the phosphatidic acid pathway, and it is mainly associated with the liver and adipose tissue. All membrane-localized enzymes are coloured dark green in the image. First, dihydroxyacetone phosphate (or glycerone phosphate) from glycolysis is used by the cytosolic enzyme glycerol-3-phosphate dehydrogenase [NAD(+)] to synthesize sn-glycerol 3-phosphate. Second, the mitochondrial outer membrane enzyme glycerol-3-phosphate acyltransferase esterifies an acyl-group to the sn-1 position of sn-glycerol 3-phosphate to form 1-acyl-sn-glycerol 3-phosphate (lysophosphatidic acid or LPA). The next three steps are localized to the endoplasmic reticulum membrane. The enzyme 1-acyl-sn-glycerol-3-phosphate acyltransferase converts LPA into phosphatidic acid (1,2-diacyl-sn-glycerol 3-phosphate) by esterifying an acyl-group to the sn-2 position of the glycerol backbone. Next, magnesium-dependent phosphatidate phosphatase catalyzes the conversion of phosphatidic acid into diacylglycerol. Last, the enzyme diacylglycerol O-acyltransferase synthesizes triacylglycerol from diacylglycerol and a fatty acyl-CoA.

Steps
1. NADH + Dihydroxyacetone phosphate + Hydrogen Ion => NAD + Glycerol 3-phosphate; catalysed by Glycerol-3-phosphate dehydrogenase [NAD(+)], cytoplasmic (Gpd1)
2. Myristoleoyl-CoA + Glycerol 3-phosphate => Coenzyme A + LPA(14:1(9Z)/0:0); catalysed by Glycerol-3-phosphate acyltransferase 1, mitochondrial (Gpam)
3. Transport: LPA(14:1(9Z)/0:0) [Mitochondrial Outer Membrane] => LPA(14:1(9Z)/0:0) [Endoplasmic Reticulum Membrane]
4. Eicosapentaenoyl-CoA + LPA(14:1(9Z)/0:0) => Coenzyme A + PA(14:1(9Z)/20:5(5Z,8Z,11Z,14Z,17Z)); catalysed by 1-acyl-sn-glycerol-3-phosphate acyltransferase beta (Agpat2)
5. PA(14:1(9Z)/20:5(5Z,8Z,11Z,14Z,17Z)) + Water => Phosphate + DG(14:1(9Z)/20:5(5Z,8Z,11Z,14Z,17Z)/0:0); catalysed by Phosphatidate phosphatase LPIN1 (Lpin1)
6. Docosahexaenoyl-CoA + DG(14:1(9Z)/20:5(5Z,8Z,11Z,14Z,17Z)/0:0) => Coenzyme A + TG(14:1(9Z)/20:5(5Z,8Z,11Z,14Z,17Z)/22:6(4Z,7Z,10Z,13Z,16Z,19Z)); catalysed by Diacylglycerol O-acyltransferase 1 (Dgat1)

Linked pathways
Glycolysis via Dihydroxyacetone phosphate

Proteins
Diacylglycerol O-acyltransferase 1 (Dgat1, Q9Z2A7); Glycerol-3-phosphate acyltransferase 1, mitochondrial (Gpam, Q61586); Phosphatidate phosphatase LPIN1 (Lpin1, Q91ZP3); 1-acyl-sn-glycerol-3-phosphate acyltransferase beta (Agpat2, Q8K3K7); Glycerol-3-phosphate dehydrogenase [NAD(+)], cytoplasmic (Gpd1, P13707)

Metabolites
Coenzyme A; DG(14:1(9Z)/20:5(5Z,8Z,11Z,14Z,17Z)/0:0); Dihydroxyacetone phosphate; Docosahexaenoyl-CoA; Eicosapentaenoyl-CoA; Glycerol 3-phosphate; Hydrogen Ion; LPA(14:1(9Z)/0:0); Myristoleoyl-CoA; NAD; NADH; PA(14:1(9Z)/20:5(5Z,8Z,11Z,14Z,17Z)); Phosphate; TG(14:1(9Z)/20:5(5Z,8Z,11Z,14Z,17Z)/22:6(4Z,7Z,10Z,13Z,16Z,19Z)); Water

Pathway: De Novo Triacylglycerol Biosynthesis TG(14:1(9Z)/20:5(5Z,8Z,11Z,14Z,17Z)/22:6(4Z,7Z,10Z,13Z,16Z,19Z)) (SMP0064696, PW065706)